Cardiolipin Biosynthesis CL(16:0/16:0/i-18:0/18:2(9Z,11Z)) (SMP0223552)

Organism: Homo sapiens
Category: Metabolic

Summary:
Cardiolipin (CL) is an important component of the inner mitochondrial membrane where it constitutes about 20% of the total lipid composition. It is essential for the optimal function of numerous enzymes that are involved in mitochondrial energy metabolism (Wikipedia). Cardiolipin biosynthesis occurs mainly in the mitochondria, but there also exists an alternative synthesis route for CDP-diacylglycerol that takes place in the endoplasmic reticulum. This second route may supplement this pathway. All membrane-localized enzymes are coloured dark green in the image. First, dihydroxyacetone phosphate (or glycerone phosphate) from glycolysis is used by the cytosolic enzyme glycerol-3-phosphate dehydrogenase [NAD(+)] to synthesize sn-glycerol 3-phosphate. Second, the mitochondrial outer membrane enzyme glycerol-3-phosphate acyltransferase esterifies an acyl-group to the sn-1 position of sn-glycerol 3-phosphate to form 1-acyl-sn-glycerol 3-phosphate (lysophosphatidic acid or LPA). Third, the enzyme 1-acyl-sn-glycerol-3-phosphate acyltransferase converts LPA into phosphatidic acid (PA or 1,2-diacyl-sn-glycerol 3-phosphate) by esterifying an acyl-group to the sn-2 position of the glycerol backbone. PA is then transferred to the inner mitochondrial membrane to continue cardiolipin synthesis. Fourth, magnesium-dependent phosphatidate cytidylyltransferase catalyzes the conversion of PA into CDP-diacylglycerol. Fifth, CDP-diacylglycerol--glycerol-3-phosphate 3-phosphatidyltransferase synthesizes phosphatidylglycerophosphate (PGP). Sixth, phosphatidylglycerophosphatase and protein-tyrosine phosphatase dephosphorylates PGP to form phosphatidylglycerol (PG). Last, cardiolipin synthase catalyzes the synthesis of cardiolipin by transferring a phosphatidyl group from a second CDP-diacylglycerol to PG. It requires a divalent metal cation cofactor.

Reactions among these elements:
1. Dihydroxyacetone phosphate + NADH => Glycerol 3-phosphate + NAD; catalysed by Glycerol-3-phosphate dehydrogenase [NAD(+)], cytoplasmic (GPD1)

Proteins:
Glycerol-3-phosphate dehydrogenase [NAD(+)], cytoplasmic (GPD1, P21695); 1-Acyl-sn-glycerol-3-phosphate acyltransferase epsilon (AGPAT5, Q9NUQ2); Phosphatidate cytidylyltransferase 2 (CDS2, O95674); CDP-diacylglycerol--glycerol-3-phosphate 3-phosphatidyltransferase, mitochondrial (PGS1, Q32NB8); Phosphatidylglycerophosphatase and protein-tyrosine phosphatase 1 (PTPMT1, Q8WUK0); Cardiolipin synthase (CRLS1, Q9UJA2); Glycerol-3-phosphate acyltransferase

Genes in the diagram:
GPAM

Metabolites:
CDP-DG(14:0/14:0); CDP-DG(16:0/14:0); Coenzyme A; Cytidine monophosphate; Cytidine triphosphate; Dihydroxyacetone phosphate; Glycerol 3-phosphate; Hydrogen Ion; LysoPA(16:0/0:0); NAD; NADH; Oleoyl-CoA; PA(16:0/14:0); PG(16:0/16:0); PGP(16:0/14:0); Phosphate; Pyrophosphate; Tetradecanoyl-CoA ; Water

References:
PMID 16678169, PMID 21173190, PMID 22409430, PMID 18238778, PMID 16460752, PMID 24549054, PMID 7772607, PMID 14702039, PMID 17974005